One subsystem of Path2Models BMID000000142028, a genome-scale metabolic model of Escherichia coli O157:H7 (strain TW14359 / EHEC): 33 reactions and 21 genes.
The model assigns no subsystems; reactions are grouped by the KEGG pathway of their KEGG reaction, so a group may be only a fragment of its pathway. Arrows are two-way because the pipeline did not curate directions.

- H2O + D-glyceraldehyde 3-phosphate + L-tryptophan zwitterion ⇌ L-serine + (1S,2R)-1-C-(indol-3-yl)glycerol 3-phosphate(2-) in the intracellular. L-serine hydro-lyase [adding 1-C-(indol-3-yl)glycerol 3-phosphate; L-tryptophan and glyceraldehyde-3-phosphate-forming] (EC 4.2.1.20), encoded by ECSP_1779 or ECSP_1780.
- indole + D-glyceraldehyde 3-phosphate ⇌ (1S,2R)-1-C-(indol-3-yl)glycerol 3-phosphate(2-) in the intracellular. (1S,2R)-1-C-(indol-3-yl)glycerol 3-phosphate D-glyceraldehyde-3-phosphate-lyase (EC 4.1.2.8, 4.2.1.20), encoded by ECSP_1779.
- H(+) + 1-(2-carboxylatophenylamino)-1-deoxy-D-ribulose 5-phosphate(3-) ⇌ CO(2) + H2O + (1S,2R)-1-C-(indol-3-yl)glycerol 3-phosphate(2-) in the intracellular. 1-(2-Carboxyphenylamino)-1-deoxy-D-ribulose-5-phosphate carboxy-lyase(cyclizing) (EC 4.1.1.48), encoded by ECSP_1781.
- H(+) + prephenate ⇌ CO(2) + H2O + keto-phenylpyruvate in the intracellular. prephenate hydro-lyase (decarboxylating; phenylpyruvate-forming) (EC 1.3.1.12, 4.2.1.51, 4.2.1.91), encoded by ECSP_3544.
- H(+) + L-arogenate(1-) ⇌ CO(2) + H2O + L-phenylalanine in the intracellular. L-arogenate hydro-lyase (decarboxylating; L-phenylalanine-forming) (EC 4.2.1.51, 4.2.1.91), encoded by ECSP_3544.
- prephenate + NAD(+) ⇌ NADH(2-) + CO(2) + 3-(4-hydroxyphenyl)pyruvate in the intracellular. Prephenate:NAD+ oxidoreductase(decarboxylating) (EC 1.3.1.12, 1.3.1.43, 1.3.1.52), encoded by ECSP_3545.
- 2-oxoglutarate + L-tyrosine zwitterion ⇌ 3-(4-hydroxyphenyl)pyruvate + L-glutamate in the intracellular. L-tyrosine:2-oxoglutarate aminotransferase (EC 2.6.1.1, 2.6.1.5, 2.6.1.57, 2.6.1.9), encoded by ECSP_1032 or ECSP_2772 or ECSP_5150.
- CO(2) + 3-(4-hydroxyphenyl)pyruvate + NADPH ⇌ NADP(+) + prephenate in the intracellular. Prephenate:NADP+ oxidoreductase(decarboxylating) (EC 1.3.1.13, 1.3.1.43), encoded by ECSP_3545.
- H(+) + NADPH + 3-Dehydroshikimate ⇌ NADP(+) + shikimate in the intracellular. Shikimate:NADP+ 3-oxidoreductase (EC 1.1.1.25, 1.1.1.282), encoded by ECSP_2259 or ECSP_4252.
- H(+) + (-)-3-dehydroquinate + NADPH ⇌ (-)-quinate + NADP(+) in the intracellular. L-quinate:NADP+ 3-oxidoreductase (EC 1.1.1.282), encoded by ECSP_2259.
- H(+) + NADH(2-) + (-)-3-dehydroquinate ⇌ (-)-quinate + NAD(+) in the intracellular. L-quinate:NAD+ 3-oxidoreductase (EC 1.1.1.24, 1.1.1.282), encoded by ECSP_2259.
- H(+) + NADH(2-) + 3-Dehydroshikimate ⇌ shikimate + NAD(+) in the intracellular. shikimate:NAD+ 3-oxidoreductase (EC 1.1.1.-, 1.1.1.25, 1.1.1.282), encoded by ECSP_2259 or ECSP_4252.
- H2O + NAD(+) + L-phenylalanine ⇌ H(+) + NADH(2-) + NH4(+) + keto-phenylpyruvate in the intracellular. L-phenylalanine:NAD+ oxidoreductase (deaminating) (EC 1.4.1.20, 1.4.1.9), encoded by ECSP_1032 or ECSP_2772 or ECSP_5150.
- H(+) + anthranilate + H2O + pyruvate ⇌ NH4(+) + chorismate(2-) in the intracellular. chorismate pyruvate-lyase (amino-accepting; anthranilate-forming) (EC 4.1.3.27), encoded by ECSP_1782 or ECSP_1783.
- chorismate(2-) + phosphate ⇌ 5-O-(1-carboxylatovinyl)-3-phosphonatoshikimate in the intracellular. 5-O-(1-Carboxyvinyl)-3-phosphoshikimate phosphate-lyase (chorismate-forming) (EC 4.2.3.5), encoded by ECSP_3204.
- 3-phosphoshikimate + phosphoenolpyruvate ⇌ 5-O-(1-carboxylatovinyl)-3-phosphonatoshikimate + phosphate in the intracellular. Phosphoenolpyruvate:3-phosphoshikimate 5-O-(1-carboxyvinyl)-transferase (EC 2.5.1.19), encoded by ECSP_1012.
- H(+) + anthranilate + pyruvate + L-glutamate ⇌ chorismate(2-) + L-glutamine zwitterion in the intracellular. Chorismate pyruvate-lyase (amino-accepting) (EC 4.1.3.27), encoded by ECSP_1782 or ECSP_1783.
- chorismate(2-) ⇌ prephenate in the intracellular. Chorismate pyruvatemutase (EC 5.4.99.5), encoded by ECSP_3544 or ECSP_3545.
- oxaloacetate + L-arogenate(1-) ⇌ L-aspartate(1-) + prephenate in the intracellular. L-arogenate:2-oxoglutarate aminotransferase (EC 2.6.1.57, 2.6.1.78), encoded by ECSP_5150.
- 2-oxoglutarate + L-arogenate(1-) ⇌ prephenate + L-glutamate in the intracellular. L-arogenate:2-oxoglutarate aminotransferase (EC 2.6.1.79), encoded by ECSP_5150.
- 2-oxoglutarate + L-phenylalanine ⇌ keto-phenylpyruvate + L-glutamate in the intracellular. L-Phenylalanine:2-oxoglutarate aminotransferase (EC 2.6.1.1, 2.6.1.24, 2.6.1.42, 2.6.1.5, 2.6.1.57, 2.6.1.58, 2.6.1.60, 2.6.1.7, 2.6.1.9), encoded by ECSP_5150 or ECSP_2772 or ECSP_1032.
- H2O + dioxygen + L-phenylalanine ⇌ NH4(+) + keto-phenylpyruvate + hydrogen peroxide in the intracellular. L-Phenylalanine:oxygen oxidoreductase (deaminating) (EC 1.4.3.2), encoded by ECSP_1032 or ECSP_2772 or ECSP_5150.
- H(+) + H2O + dioxygen + L-tyrosine zwitterion ⇌ H(+) + NH4(+) + 3-(4-hydroxyphenyl)pyruvate + hydrogen peroxide in the intracellular. L-Tyrosine:oxygen oxidoreductase (deaminating) (EC 1.4.3.2), encoded by ECSP_1032 or ECSP_2772 or ECSP_5150.
- pyruvate + L-tyrosine zwitterion ⇌ 3-(4-hydroxyphenyl)pyruvate + L-alanine zwitterion in the intracellular. L-tyrosine:pyruvate aminotransferase (EC 2.6.1.58), encoded by ECSP_1032 or ECSP_2772 or ECSP_5150.
- pyruvate + L-phenylalanine ⇌ keto-phenylpyruvate + L-alanine zwitterion in the intracellular. L-phenylalanine:pyruvate aminotransferase (EC 2.6.1.58), encoded by ECSP_1032 or ECSP_2772 or ECSP_5150.
- H(+) + 3-phosphoshikimate + ADP ⇌ ATP + shikimate in the intracellular. ATP:shikimate 3-phosphotransferase (EC 2.7.1.71), encoded by ECSP_0450 or ECSP_4339.
- 3-Dehydroshikimate + pyrroloquinoline quinol(3-) ⇌ pyrroloquinoline quinone + shikimate in the intracellular. Shikimate:pyrroloquinoline-quinone 3-oxidoreductase (EC 1.1.5.8, 1.1.99.25), encoded by ECSP_2259 or ECSP_4252.
- H2O + L-tryptophan zwitterion ⇌ indole + L-serine in the intracellular. L-serine hydro-lyase (adding indole; L-tryptophan-forming) (EC 4.2.1.122, 4.2.1.20), encoded by ECSP_1780 or ECSP_1779.
- H2O + D-erythrose 4-phosphate(2-) + phosphoenolpyruvate ⇌ 7-phospho-2-dehydro-3-deoxy-D-arabino-heptonate + phosphate in the intracellular. Phosphoenolpyruvate:D-erythrose-4-phosphate C-(1-carboxyvinyl)transferase (phosphate hydrolysing, 2-carboxy-2-oxoethyl-forming) (EC 2.5.1.54, 4.1.2.15), encoded by ECSP_0806 or ECSP_2271 or ECSP_3546.
- (-)-3-dehydroquinate + phosphate ⇌ 7-phospho-2-dehydro-3-deoxy-D-arabino-heptonate in the intracellular. 2-Dehydro-3-deoxy-D-arabino-heptonate 7-phosphate phosphate-lyase (cyclyzing) (EC 4.2.3.4, 4.6.1.3), encoded by ECSP_4338.
- anthranilate + 5-phosphoribosyl diphosphate ⇌ diphosphate(3-) + N-(5-phosphonato-beta-D-ribosyl)anthranilate in the intracellular. N-(5-Phospho-D-ribosyl)anthranilate:pyrophosphate phosphoribosyl-transferase (EC 2.4.2.18), encoded by ECSP_1782.
- N-(5-phosphonato-beta-D-ribosyl)anthranilate ⇌ 1-(2-carboxylatophenylamino)-1-deoxy-D-ribulose 5-phosphate(3-) in the intracellular. N-(5-Phospho-beta-D-ribosyl)anthranilate ketol-isomerase (EC 5.3.1.24), encoded by ECSP_1781.
- H2O + 3-Dehydroshikimate ⇌ (-)-3-dehydroquinate in the intracellular. 3-Dehydroquinate hydro-lyase (EC 4.2.1.10), encoded by ECSP_2260.

Genes: ECSP_1779, ECSP_1780, ECSP_1032, ECSP_2772, ECSP_5150, ECSP_0806, ECSP_2271, ECSP_3546, ECSP_2259, ECSP_4252, ECSP_3204, ECSP_1781, ECSP_1782, ECSP_1783, ECSP_3544, ECSP_3545, ECSP_1012, ECSP_0450, ECSP_4339, ECSP_2260, ECSP_4338

Subsystem: Phenylalanine, tyrosine and tryptophan biosynthesis